# Arginine biosynthesis - Brevibacillus sp. WF146
KEGG pathway brew00220
Organism: Brevibacillus sp. WF146 (Prokaryotes > Bacteria > Bacilli > Brevibacillus)
Derived from the reference map by orthology, which does not show that the pathway is active here.
Only part of this genome's gene assignments is listed here.
Class: Metabolism > Amino acid metabolism

[Reactions]
* Ammonia => L-Glutamine. ATP + L-Glutamate + Ammonia <=> ADP + Orthophosphate + L-Glutamine (R00253, EC 6.3.1.2). Catalysed by glutamine synthetase: glnA (A6764_11330).
